Lactobacillus delbrueckii subsp. jakobsenii ZN7a-9 = DSM 26046 (Tjmoutinho/Lactobacillus): Naphthalene degradation
Organism: Lactobacillus delbrueckii subsp. jakobsenii
7 reactions and 4 genes.
The model file names no subsystems; reactions are grouped by the subsystem or pathway that their identifiers have in BiGG, VMH, KEGG or MetaCyc, so a group may be only a fragment of its pathway.

- H2O + NAD + 3-Methylsalicylaldehyde <-> NADH + 2 H+ + 3-Methylsalicylate in the cytosol. rxn04723 (EC 1.2.1.-), encoded by 1217420_._5_._peg_._344.
- NAD + (2-Naphthyl)methanol <-> NADH + H+ + 2-Naphthaldehyde in the cytosol. (2-naphthyl)methanol:NAD+ oxidoreductase (EC 1.1.1.1), encoded by 1217420_._5_._peg_._1167 or 1217420_._5_._peg_._1456 or 1217420_._5_._peg_._850.
- H2O + NAD + 2-Naphthaldehyde <-> NADH + 2 H+ + 2-Naphthoic acid in the cytosol. rxn04737 (EC 1.2.1.-), encoded by 1217420_._5_._peg_._344.
- H2O + NAD + Salicylaldehyde <-> NADH + 2 H+ + SALC in the cytosol. salicylaldehyde:NAD+ oxidoreductase (EC 1.2.1.-, 1.2.1.65), encoded by 1217420_._5_._peg_._344.
- NAD + 1-Naphthalenemethanol <-> NADH + H+ + 1-Naphthaldehyde in the cytosol. 1-hydroxymethylnaphthalene:NAD+ oxidoreductase (EC 1.1.1.1), encoded by 1217420_._5_._peg_._1167 or 1217420_._5_._peg_._1456 or 1217420_._5_._peg_._850.
- H2O + NAD + 1-Naphthaldehyde <-> NADH + 2 H+ + 1-Naphthoic acid in the cytosol. rxn04727 (EC 1.2.1.-), encoded by 1217420_._5_._peg_._344.
- H2O + NAD + 4-Hydroxymethylsalicylaldehyde <-> NADH + 2 H+ + 4-Hydroxymethylsalicylate in the cytosol. rxn04744 (EC 1.2.1.-), encoded by 1217420_._5_._peg_._344.